795 (SBRG/Pseudomonas_putida_GEMs): Glyoxylate and dicarboxylate metabolism
Organism: an organism or community that the file does not name
5 reactions and 5 genes.
The model file names no subsystems; reactions are grouped by the subsystem or pathway that their identifiers have in BiGG, VMH, KEGG or MetaCyc, so a group may be only a fragment of its pathway.

reaction | equation | compartment | EC | gene rule | PMID
Glycolate oxidase | Glycolate + O2 -> Glyoxylate + Hydrogen peroxide | cytosol | 1.1.3.15 | PP_3745 and PP_3746 and PP_3747 | -
glyoxylate oxidase | Glyoxylate + H2O + O2 -> Hydrogen peroxide + H+ + Oxalate | cytosol | 1.2.3.5 | - | -
glycine oxidase | Glycine + H2O + O2 -> Glyoxylate + Hydrogen peroxide + Ammonium | cytosol | 1.4.3.19, 1.4.3.3 | PP_0612 | -
Tartrate dehydrogenase | Nicotinamide adenine dinucleotide + Meso Tartaric acid <-> H+ + Nicotinamide adenine dinucleotide - reduced + Oxaloglycolate | cytosol | 1.1.1.93 | ycsA [BSU04000] | -
Tartrate dehydrogenase | Nicotinamide adenine dinucleotide + L-tartrate <-> H+ + Nicotinamide adenine dinucleotide - reduced + Oxaloglycolate | cytosol | 1.1.1.93 | ycsA [BSU04000] | -

Genes: PP_3745, PP_3746, PP_3747, PP_0612, ycsA